Lysine biosynthesis in Shewanella oneidensis MR-1
Subsystem of Luo2022 - iLJ1162-genome-scale metabolic network Shewanella oneidensis MR-1 (matthew169169/aivc), a genome-scale metabolic model of Shewanella oneidensis MR-1. It holds 14 reactions and 9 genes.
The model file names no subsystems; reactions are grouped by the subsystem or pathway that their identifiers have in BiGG, VMH, KEGG or MetaCyc, so a group may be only a fragment of its pathway.

- ATP + L-2-Aminoadipate -> PPi + alpha-Aminoadipoyl-C6-AMP in the cytosol. L-2-Aminoadipate-6-semialdehyde:NAD(P)+ 6-oxidoreductase (EC 1.2.1.31), encoded by G_SO_1744 [SO_1744]. Closed in the default model.
- NADPH + H+ + (2S,4S)-4-Hydroxy-2,3,4,5-tetrahydrodipicolinate -> H2O + NADP + tetrahydrodipicolinate in the cytosol. 2,3,4,5-Tetrahydrodipicolinate:NADP+ oxidoreductase (EC 1.3.1.26), encoded by G_SO_1140 [SO_1140].
- NAD + tetrahydrodipicolinate -> NADH + H+ + Dihydrodipicolinate in the cytosol. 2,3,4,5-Tetrahydrodipicolinate:NAD+ oxidoreductase (EC 1.3.1.26), encoded by G_SO_1140 [SO_1140].
- NADH + H+ + Dihydrodipicolinate -> NAD + tetrahydrodipicolinate in the cytosol. (reversible) (EC 1.3.1.26), encoded by G_SO_1140 [SO_1140].
- H2O + Succinyl-CoA + tetrahydrodipicolinate -> CoA + N-Succinyl-L-2-amino-6-oxopimelate in the cytosol. Succinyl CoA 2 3 4 5 tetrahydropyridine 2 6 dicarboxylate N succinyltransferase (EC 2.3.1.117), encoded by G_SO_1625 [SO_1625].
- L-Glutamate + N-Succinyl-L-2-amino-6-oxopimelate -> 2-Oxoglutarate + N-Succinyl-L-2,6-diaminopimelate in the cytosol. N_Succinyl_L_2_6_diaminoheptanedioate_2_oxoglutarate_amino_transferase_c0 (reversible) (EC 2.6.1.17), encoded by G_SO_0617 [SO_0617].
- 2-Oxoglutarate + N-Succinyl-L-2,6-diaminopimelate -> L-Glutamate + N-Succinyl-L-2-amino-6-oxopimelate in the cytosol. N Succinyl L 2 6 diaminoheptanedioate 2 oxoglutarate amino transferase (EC 2.6.1.17), encoded by G_SO_0617 [SO_0617].
- H2O + N-Succinyl-L-2,6-diaminopimelate -> Succinate + LL-2,6-Diaminopimelate in the cytosol. N-Succinyl-LL-2,6-diaminoheptanedioate amidohydrolase (EC 3.5.1.18), encoded by G_SO_2471 [SO_2471].
- LL-2,6-Diaminopimelate -> meso-2,6-Diaminopimelate in the cytosol. LL-2,6-Diaminoheptanedioate 2-epimerase (EC 5.1.1.7), encoded by G_SO_4308 [SO_4308].
- H+ + meso-2,6-Diaminopimelate -> CO2 + L-Lysine in the cytosol. meso 2 6 diaminoheptanedioate carboxy lyase L lysine forming (EC 4.1.1.20), encoded by G_SO_4309 [SO_4309].
- meso-2,6-Diaminopimelate -> LL-2,6-Diaminopimelate in the cytosol. (reversible) (EC 5.1.1.7), encoded by G_SO_4308 [SO_4308].
- ATP + meso-2,6-Diaminopimelate + UDP-N-acetylmuramoyl-L-alanyl-D-glutamate -> ADP + Phosphate + H+ + UDP-N-acetylmuramoyl-L-alanyl-D-gamma-glutamyl-meso-2-6-diaminopimelate in the cytosol. UDP N acetylmuramoyl L alanyl D glutamate L meso 2 6 diaminoheptanedioate gamma ligase ADP forming (EC 6.3.2.13), encoded by G_SO_4224 [SO_4224].
- ATP + Ala-Ala + UDP-N-acetylmuramoyl-L-alanyl-D-gamma-glutamyl-meso-2-6-diaminopimelate -> ADP + Phosphate + H+ + UDP-N-acetylmuramoyl-L-alanyl-D-glutamyl-6-carboxy-L-lysyl-D-alanyl- D-alanine in the cytosol. UDP N acetylmuramoyl L alanyl D glutamyl meso 2 6 diaminoheptanedioate D alanyl D alanine ligaseADP forming (EC 6.3.2.10), encoded by G_SO_4223 [SO_4223].
- L-2-Amino-6-oxopimelate -> H2O + H+ + tetrahydrodipicolinate in the cytosol. rxn03012 (EC 3.5.99.-), encoded by unknown gene.